De Novo Triacylglycerol Biosynthesis TG(i-24:0/8:0/i-17:0) (SMP0165993)

Organism: Bos taurus
Category: Metabolite Pathway / Metabolic
Propagated by homology from SMP0042821

Description:
A triglyceride (TG, triacylglycerol, TAG, or triacylglyceride) is an ester derived from glycerol and three fatty acids. Triglycerides are the main constituents of body fat in humans and other animals, as well as vegetable fat. They are also present in the blood to enable the bidirectional transference of adipose fat and blood glucose from the liver, and are a major component of human skin oils. (Wikipedia) De novo biosynthesis of triglycerides is also known as the phosphatidic acid pathway, and it is mainly associated with the liver and adipose tissue. All membrane-localized enzymes are coloured dark green in the image. First, dihydroxyacetone phosphate (or glycerone phosphate) from glycolysis is used by the cytosolic enzyme glycerol-3-phosphate dehydrogenase [NAD(+)] to synthesize sn-glycerol 3-phosphate. Second, the mitochondrial outer membrane enzyme glycerol-3-phosphate acyltransferase esterifies an acyl-group to the sn-1 position of sn-glycerol 3-phosphate to form 1-acyl-sn-glycerol 3-phosphate (lysophosphatidic acid or LPA). The next three steps are localized to the endoplasmic reticulum membrane. The enzyme 1-acyl-sn-glycerol-3-phosphate acyltransferase converts LPA into phosphatidic acid (1,2-diacyl-sn-glycerol 3-phosphate) by esterifying an acyl-group to the sn-2 position of the glycerol backbone. Next, magnesium-dependent phosphatidate phosphatase catalyzes the conversion of phosphatidic acid into diacylglycerol. Last, the enzyme diacylglycerol O-acyltransferase synthesizes triacylglycerol from diacylglycerol and a fatty acyl-CoA.

Reactions among these elements:
1. Dihydroxyacetone phosphate + NADH => Glycerol 3-phosphate + NAD; enzyme: Glycerol-3-phosphate dehydrogenase [NAD(+)], cytoplasmic (GPD1)
2. Isotetracosanoyl-CoA + Glycerol 3-phosphate => Coenzyme A + LysoPA(i-24:0/0:0); enzyme: Glycerol-3-phosphate acyltransferase (GNPAT)
3. LysoPA(i-24:0/0:0) + Octanoyl-CoA => Coenzyme A + PA(i-24:0/8:0); enzyme: 1-Acyl-sn-glycerol-3-phosphate acyltransferase
4. PA(i-24:0/8:0) + Water => DG(i-24:0/8:0/0:0) + Phosphate; enzyme: Phosphatidate phosphatase
5. DG(i-24:0/8:0/0:0) + Isoheptadecanoyl-CoA => TG(i-24:0/8:0/i-17:0) + Coenzyme A; enzyme: Diacylglycerol O-acyltransferase

Proteins:
Glycerol-3-phosphate dehydrogenase [NAD(+)], cytoplasmic (GPD1, Q5EA88)

Metabolites:
Coenzyme A; DG(i-24:0/8:0/0:0); Dihydroxyacetone phosphate; Glycerol 3-phosphate; Hydrogen Ion; Isoheptadecanoyl-CoA; Isotetracosanoyl-CoA; LysoPA(i-24:0/0:0); NAD; NADH; Octanoyl-CoA; PA(i-24:0/8:0); Phosphate; TG(i-24:0/8:0/i-17:0); Water

References:
PMID 16305752, PMID 16276094, PMID 11860120, PMID 19393038, PMID 11827942, PMID 12077321